A KEGG organism pathway
Organism: Haloplanus rubicundus CBA1113 (Prokaryotes > Archaea > Methanobacteriota > Haloplanus)
Projected from a reference pathway through KEGG orthologs, so not all of it need apply to this organism.

Reactions
* Nitrite => Nitric oxide. Nitric oxide + H2O + Ferricytochrome c <=> Nitrite + Ferrocytochrome c + H+ (R00783, EC 1.7.2.1). Catalysed by nitrite reductase (NO-forming): nirK (DU500_14215).
* Nitrite => Nitric oxide. Nitric oxide + H2O + Oxidized azurin <=> Nitrite + Reduced azurin + H+ (R00785, EC 1.7.2.1). Catalysed by nitrite reductase (NO-forming): nirK.
* Nitric oxide => Nitrous oxide. 2 Nitric oxide + 2 Ferrocytochrome c + 2 H+ <=> Nitrous oxide + 2 Ferricytochrome c + H2O (R00294, EC 1.7.2.5). Catalysed by nitric oxide reductase subunit B: DU500_13730.
* Nitrite => Ammonia. Ammonia + 2 H2O + 6 Oxidized ferredoxin <=> Nitrite + 6 Reduced ferredoxin + 6 H+ (R00790, EC 1.7.7.1). Catalysed by ferredoxin-nitrite reductase: DU500_03060.

This pathway is Nitrogen cycle - Haloplanus rubicundus CBA1113.
KEGG pathway haj01310
Class: Pathway map

This map is essentially the same as map00910 Nitrogen metabolism, but an emphasis here is how chemical compounds are transformed as a biogeochemical cycle and how different microorganisms are involved in specific transformation processes represented by KEGG module M numbers. They include: nitrogen fixation of converting atmospheric nitrogen to ammonia by diazotrophs, such as Rhizobium and Klebsiella, nitrification or oxidation of ammonia to nitrite and nitrate by denitrifying bacteria, such as Nitrosospira, denitrification or reduction of nitrate ultimately to molecular nitrogen by denitrifying bacteria, such as Pseudomonas, dissimilatory nitrate reduction from nitrate to ammonia by many bacteria including Enterobacteria, and annamox or anaerobic ammonium oxidation for conversion of nitrite and ammonium ion directly to molecular nitrogen by certain Planctomycetota. In the nitrogen cycle, eukaryotes are involved only in the energy-consuming assimilatory nitrate reduction. More details of organism groups responsible for each transformation step can be viewed from Taxonomy mapping.
